One subsystem of all_models_refined (auz107/DS_Lab), a genome-scale metabolic model of Scheffersomyces stipitis: 9 reactions and 20 genes.

reaction | equation | compartment | EC | gene rule | PMID
Glycosyltransferases | G00145 + Dolichyl phosphate D-mannose -> Dolichyl phosphate + G00146 | several | - | PICST_45091 or PICST_54201 or PICST_72561 or PICST_76016 or PICST_53938 or PICST_34399 or PICST_54322 or PICST_29656 or PICST_58858 or PICST_53825 or PICST_73033 or PICST_75433 or PICST_29880 or PICST_51290 or PICST_51290 or PICST_73033 or PICST_43096 or PICST_83561 or PICST_71165 | -
Glycosyltransferases | Dolichyl phosphate D-mannose + G00149 <-> Dolichyl phosphate + G00140 | several | - | PICST_45091 or PICST_54201 or PICST_72561 or PICST_76016 or PICST_53938 or PICST_34399 or PICST_54322 or PICST_29656 or PICST_58858 or PICST_53825 or PICST_73033 or PICST_75433 or PICST_29880 or PICST_51290 or PICST_51290 or PICST_73033 or PICST_43096 or PICST_83561 or PICST_71165 | -
Transferases | Phosphatidylethanolamine_C7H12NO8PR2 + G00146 -> Diacylglycerol_C5H6O5R2 + G00147 | several | - | PICST_66043 or PICST_30785 | -
Phosphatidylinositol glycan | Phosphatidylethanolamine_C7H12NO8PR2 + (GlcN)1 (Ino(acyl)-P)1 (Man)4 (EtN)2 (P)2 <-> Diacylglycerol_C5H6O5R2 + (GlcN)1 (Ino(acyl)-P)1 (Man)4 (EtN)3 (P)3 | several | - | PICST_66043 or PICST_30785 | -
Glycosyltransferases | Dolichyl phosphate D-mannose + G00147 -> Dolichyl phosphate + G00148 | several | - | PICST_45091 or PICST_54201 or PICST_72561 or PICST_76016 or PICST_53938 or PICST_34399 or PICST_54322 or PICST_29656 or PICST_58858 or PICST_53825 or PICST_73033 or PICST_75433 or PICST_29880 or PICST_51290 or PICST_51290 or PICST_73033 or PICST_43096 or PICST_83561 or PICST_71165 | -
Glycosyltransferases | Dolichyl phosphate D-mannose + G00148 -> Dolichyl phosphate + G00149 | several | - | PICST_45091 or PICST_54201 or PICST_72561 or PICST_76016 or PICST_53938 or PICST_34399 or PICST_54322 or PICST_29656 or PICST_58858 or PICST_53825 or PICST_73033 or PICST_75433 or PICST_29880 or PICST_51290 or PICST_51290 or PICST_73033 or PICST_43096 or PICST_83561 or PICST_71165 | -
Transferases | Phosphatidylethanolamine_C7H12NO8PR2 + G00149 -> Diacylglycerol_C5H6O5R2 + G13044 | several | - | PICST_66043 or PICST_30785 | -
UDP-N-acetyl-D-glucosamine:phosphatidylinositol | UDP-N-acetyl-D-glucosamine_C17H27N3O17P2 + 1-Phosphatidyl-D-myo-inositol_C11H17O13PR2 -> UDP_C9H14N2O12P2 + G00143 | several | - | PICST_50490 | -
N-acetylglucosaminylphosphatidylinositol deacetylase | H2O_H2O + G00143 -> Acetate_C2H4O2 + G00144 | several | - | - | -

Genes: PICST_45091, PICST_54201, PICST_72561, PICST_76016, PICST_53938, PICST_34399, PICST_54322, PICST_29656, PICST_58858, PICST_53825, PICST_73033, PICST_75433, PICST_29880, PICST_51290, PICST_43096, PICST_83561, PICST_71165, PICST_50490, PICST_66043, PICST_30785

Subsystem: Glycosylphosphatidylinositol(GPI)-anchor biosynthesis